Pathway: Biosynthesis of amino acids - Lentilactobacillus buchneri NRRL B-30929
KEGG pathway lbh01230
Organism: Lentilactobacillus buchneri NRRL B-30929 (Prokaryotes > Bacteria > Bacilli > Lentilactobacillus)
Genes are placed on KEGG's reference pathway by orthology. The organism may not use every step.
Class: Pathway map

[Lysine biosynthesis, acetyl-DAP pathway, aspartate => lysine (module M00525, complete in this genome)]
1. L-Aspartate => 4-Phospho-L-aspartate. ATP + L-Aspartate <=> ADP + 4-Phospho-L-aspartate (R00480, EC 2.7.2.4). Catalysed by aspartate kinase: Lbuc_1989, Lbuc_2304.
2. 4-Phospho-L-aspartate => L-Aspartate 4-semialdehyde. L-Aspartate 4-semialdehyde + Orthophosphate + NADP+ <=> 4-Phospho-L-aspartate + NADPH + H+ (R02291, EC 1.2.1.11). Catalysed by aspartate-semialdehyde dehydrogenase: Lbuc_1982.
3. L-Aspartate 4-semialdehyde => (2S,4S)-4-Hydroxy-2,3,4,5-tetrahydrodipicolinate. L-Aspartate 4-semialdehyde + Pyruvate <=> (2S,4S)-4-Hydroxy-2,3,4,5-tetrahydrodipicolinate + H2O (R10147, EC 4.3.3.7). Catalysed by 4-hydroxy-tetrahydrodipicolinate synthase: Lbuc_1985.
4. (2S,4S)-4-Hydroxy-2,3,4,5-tetrahydrodipicolinate => 2,3,4,5-Tetrahydrodipicolinate. 2,3,4,5-Tetrahydrodipicolinate + NAD+ + H2O <=> (2S,4S)-4-Hydroxy-2,3,4,5-tetrahydrodipicolinate + NADH + H+ (R04198, EC 1.17.1.8). Catalysed by 4-hydroxy-tetrahydrodipicolinate reductase: Lbuc_1984. Alternatively: 2,3,4,5-Tetrahydrodipicolinate + NADP+ + H2O <=> (2S,4S)-4-Hydroxy-2,3,4,5-tetrahydrodipicolinate + NADPH + H+ (R04199, EC 1.17.1.8). Catalysed by 4-hydroxy-tetrahydrodipicolinate reductase: Lbuc_1984.
5. 2,3,4,5-Tetrahydrodipicolinate => N-Acetyl-L-2-amino-6-oxopimelate. 2,3,4,5-Tetrahydrodipicolinate + Acetyl-CoA + H2O <=> N-Acetyl-L-2-amino-6-oxopimelate + CoA (R04364, EC 2.3.1.89). Catalysed by tetrahydrodipicolinate N-acetyltransferase: Lbuc_1987.
6. N-Acetyl-L-2-amino-6-oxopimelate => N6-Acetyl-LL-2,6-diaminoheptanedioate. N6-Acetyl-LL-2,6-diaminoheptanedioate + 2-Oxoglutarate <=> N-Acetyl-L-2-amino-6-oxopimelate + L-Glutamate (R04467, EC 2.6.1.-). Catalysed by aminotransferase: Lbuc_0166, Lbuc_0289, Lbuc_1983.
7. N6-Acetyl-LL-2,6-diaminoheptanedioate => LL-2,6-Diaminoheptanedioate. N6-Acetyl-LL-2,6-diaminoheptanedioate + H2O <=> Acetate + LL-2,6-Diaminoheptanedioate (R02733, EC 3.5.1.47). Catalysed by N-acetyldiaminopimelate deacetylase: Lbuc_1986.
8. LL-2,6-Diaminoheptanedioate <=> meso-2,6-Diaminoheptanedioate (R02735, EC 5.1.1.7). Catalysed by diaminopimelate epimerase: Lbuc_1990.
9. meso-2,6-Diaminoheptanedioate => L-Lysine. meso-2,6-Diaminoheptanedioate <=> L-Lysine + CO2 (R00451, EC 4.1.1.20). Catalysed by diaminopimelate decarboxylase: Lbuc_1988.

[Methionine biosynthesis, aspartate => homoserine => methionine (module M00017, complete in this genome)]
1. L-Aspartate => 4-Phospho-L-aspartate. Reaction R00480 (Lbuc_1989, Lbuc_2304), as in step 1 of module M00525.
2. 4-Phospho-L-aspartate => L-Aspartate 4-semialdehyde. Reaction R02291 (Lbuc_1982), as in step 2 of module M00525.
3. L-Aspartate 4-semialdehyde => L-Homoserine. L-Homoserine + NAD+ <=> L-Aspartate 4-semialdehyde + NADH + H+ (R01773, EC 1.1.1.3). Catalysed by homoserine dehydrogenase: Lbuc_2305. Alternatively: L-Homoserine + NADP+ <=> L-Aspartate 4-semialdehyde + NADPH + H+ (R01775, EC 1.1.1.3). Catalysed by homoserine dehydrogenase: Lbuc_2305.
4. L-Homoserine => O-Succinyl-L-homoserine. Succinyl-CoA + L-Homoserine <=> CoA + O-Succinyl-L-homoserine (R01777, EC 2.3.1.46). Catalysed by homoserine O-succinyltransferase/O-acetyltransferase: Lbuc_1774.
5. O-Succinyl-L-homoserine => L-Cystathionine. O-Succinyl-L-homoserine + L-Cysteine <=> L-Cystathionine + Succinate (R03260, EC 2.5.1.48). Catalysed by cystathionine gamma-synthase: Lbuc_0655.
6. From the product of step 3: L-Homoserine => O-Phospho-L-homoserine. ATP + L-Homoserine <=> ADP + O-Phospho-L-homoserine (R01771, EC 2.7.1.39). Catalysed by homoserine kinase: Lbuc_1488, Lbuc_2307.
7. O-Phospho-L-homoserine => L-Cystathionine. Reaction R13363. No gene is listed for this step.
8. L-Cystathionine => L-Homocysteine. L-Cystathionine + H2O <=> L-Homocysteine + Ammonia + Pyruvate (R01286, EC 4.4.1.13). Catalysed by cysteine-S-conjugate beta-lyase: Lbuc_2182; cysteine-S-conjugate beta-lyase: Lbuc_0636.
9. L-Homocysteine => L-Methionine. 5-Methyltetrahydropteroyltri-L-glutamate + L-Homocysteine <=> Tetrahydropteroyltri-L-glutamate + L-Methionine (R04405, EC 2.1.1.14). Catalysed by 5-methyltetrahydropteroyltriglutamate--homocysteine methyltransferase: Lbuc_0332.

[Histidine biosynthesis, PRPP => histidine (module M00026, complete in this genome)]
1. 5-Phospho-alpha-D-ribose 1-diphosphate => 1-(5-Phospho-D-ribosyl)-ATP. 1-(5-Phospho-D-ribosyl)-ATP + Diphosphate <=> ATP + 5-Phospho-alpha-D-ribose 1-diphosphate (R01071, EC 2.4.2.17). Catalysed by ATP phosphoribosyltransferase: Lbuc_0711; ATP phosphoribosyltransferase regulatory subunit: Lbuc_0710.
2. 1-(5-Phospho-D-ribosyl)-ATP => Phosphoribosyl-AMP. 1-(5-Phospho-D-ribosyl)-ATP + H2O <=> Phosphoribosyl-AMP + Diphosphate (R04035, EC 3.6.1.31). Catalysed by phosphoribosyl-ATP pyrophosphohydrolase: Lbuc_0717.
3. Phosphoribosyl-AMP => 5-(5-Phospho-D-ribosylaminoformimino)-1-(5-phosphoribosyl)-imidazole-4-carboxamide. Phosphoribosyl-AMP + H2O <=> 5-(5-Phospho-D-ribosylaminoformimino)-1-(5-phosphoribosyl)-imidazole-4-carboxamide (R04037, EC 3.5.4.19). Catalysed by phosphoribosyl-AMP cyclohydrolase: Lbuc_0716.
4. 5-(5-Phospho-D-ribosylaminoformimino)-1-(5-phosphoribosyl)-imidazole-4-carboxamide <=> N-(5'-Phospho-D-1'-ribulosylformimino)-5-amino-1-(5''-phospho-D-ribosyl)-4-imidazolecarboxamide (R04640, EC 5.3.1.16). Catalysed by phosphoribosylformimino-5-aminoimidazole carboxamide ribotide isomerase: Lbuc_0714.
5. N-(5'-Phospho-D-1'-ribulosylformimino)-5-amino-1-(5''-phospho-D-ribosyl)-4-imidazolecarboxamide => D-erythro-1-(Imidazol-4-yl)glycerol 3-phosphate. N-(5'-Phospho-D-1'-ribulosylformimino)-5-amino-1-(5''-phospho-D-ribosyl)-4-imidazolecarboxamide + L-Glutamine <=> D-erythro-1-(Imidazol-4-yl)glycerol 3-phosphate + 1-(5'-Phosphoribosyl)-5-amino-4-imidazolecarboxamide + L-Glutamate (R04558, EC 4.3.2.10). Catalysed by imidazole glycerol-phosphate synthase subunit HisF: Lbuc_0715; imidazole glycerol-phosphate synthase subunit HisH: Lbuc_0713.
6. D-erythro-1-(Imidazol-4-yl)glycerol 3-phosphate => 3-(Imidazol-4-yl)-2-oxopropyl phosphate. D-erythro-1-(Imidazol-4-yl)glycerol 3-phosphate <=> 3-(Imidazol-4-yl)-2-oxopropyl phosphate + H2O (R03457, EC 4.2.1.19). Catalysed by imidazoleglycerol-phosphate dehydratase: Lbuc_0712.
7. 3-(Imidazol-4-yl)-2-oxopropyl phosphate => L-Histidinol phosphate. L-Histidinol phosphate + 2-Oxoglutarate <=> 3-(Imidazol-4-yl)-2-oxopropyl phosphate + L-Glutamate (R03243, EC 2.6.1.9). Catalysed by histidinol-phosphate aminotransferase: Lbuc_0718, Lbuc_1791.
8. L-Histidinol phosphate => L-Histidinol. L-Histidinol phosphate + H2O <=> L-Histidinol + Orthophosphate (R03013, EC 3.1.3.15). Catalysed by histidinol-phosphatase (PHP family): Lbuc_0709.
9. L-Histidinol => L-Histidinal. L-Histidinol + NAD+ <=> L-Histidinal + NADH + H+ (R03012, EC 1.1.1.23). Catalysed by histidinol dehydrogenase: Lbuc_0649.
10. L-Histidinal => L-Histidine. L-Histidinal + H2O + NAD+ <=> L-Histidine + NADH + H+ (R01163, EC 1.1.1.23). Catalysed by histidinol dehydrogenase: Lbuc_0649.

[Tryptophan biosynthesis, chorismate => tryptophan (module M00023, complete in this genome)]
1. Chorismate => Anthranilate. Chorismate + Ammonia <=> Anthranilate + Pyruvate + H2O (R00985, EC 4.1.3.27). Catalysed by anthranilate synthase component I: Lbuc_2345; anthranilate synthase component II: Lbuc_2346. Alternatively: Chorismate + L-Glutamine <=> Anthranilate + Pyruvate + L-Glutamate (R00986, EC 4.1.3.27). Catalysed by anthranilate synthase component I: Lbuc_2345; anthranilate synthase component II: Lbuc_2346.
2. Anthranilate => N-(5-Phospho-D-ribosyl)anthranilate. N-(5-Phospho-D-ribosyl)anthranilate + Diphosphate <=> Anthranilate + 5-Phospho-alpha-D-ribose 1-diphosphate (R01073, EC 2.4.2.18). Catalysed by anthranilate phosphoribosyltransferase: Lbuc_2204.
3. N-(5-Phospho-D-ribosyl)anthranilate <=> 1-(2-Carboxyphenylamino)-1-deoxy-D-ribulose 5-phosphate (R03509, EC 5.3.1.24). Catalysed by phosphoribosylanthranilate isomerase: Lbuc_2206.
4. 1-(2-Carboxyphenylamino)-1-deoxy-D-ribulose 5-phosphate => Indoleglycerol phosphate. 1-(2-Carboxyphenylamino)-1-deoxy-D-ribulose 5-phosphate <=> Indoleglycerol phosphate + CO2 + H2O (R03508, EC 4.1.1.48). Catalysed by indole-3-glycerol phosphate synthase: Lbuc_2205.
5. Indoleglycerol phosphate => L-Tryptophan. L-Serine + Indoleglycerol phosphate <=> L-Tryptophan + D-Glyceraldehyde 3-phosphate + H2O (R02722, EC 4.2.1.20). Catalysed by tryptophan synthase alpha chain: Lbuc_2208; tryptophan synthase beta chain: Lbuc_2207.

[Glycolysis, core module involving three-carbon compounds (module M00002, complete in this genome)]
1. Glycerone phosphate <=> D-Glyceraldehyde 3-phosphate. D-Glyceraldehyde 3-phosphate <=> Glycerone phosphate (R01015, EC 5.3.1.1). Catalysed by triosephosphate isomerase (TIM): Lbuc_1318.
2. D-Glyceraldehyde 3-phosphate <=> 3-Phospho-D-glyceroyl phosphate. D-Glyceraldehyde 3-phosphate + Orthophosphate + NAD+ <=> 3-Phospho-D-glyceroyl phosphate + NADH + H+ (R01061, EC 1.2.1.12). Catalysed by glyceraldehyde 3-phosphate dehydrogenase (phosphorylating): Lbuc_1320, Lbuc_2087.
3. 3-Phospho-D-glyceroyl phosphate <=> 3-Phospho-D-glycerate. ATP + 3-Phospho-D-glycerate <=> ADP + 3-Phospho-D-glyceroyl phosphate (R01512, EC 2.7.2.3). Catalysed by phosphoglycerate kinase: Lbuc_1319.
4. 3-Phospho-D-glycerate <=> 2-Phospho-D-glycerate. 2-Phospho-D-glycerate <=> 3-Phospho-D-glycerate (R01518, EC 5.4.2.11). Catalysed by 2,3-bisphosphoglycerate-dependent phosphoglycerate mutase: Lbuc_0608, Lbuc_1480.
5. 2-Phospho-D-glycerate <=> Phosphoenolpyruvate. 2-Phospho-D-glycerate <=> Phosphoenolpyruvate + H2O (R00658, EC 4.2.1.11). Catalysed by enolase 1/2/3: Lbuc_1317.
6. Phosphoenolpyruvate => Pyruvate. ATP + Pyruvate <=> ADP + Phosphoenolpyruvate (R00200, EC 2.7.1.40). Catalysed by pyruvate kinase: Lbuc_1030.

[Ornithine biosynthesis, glutamate => ornithine (module M00028, complete in this genome)]
1. L-Glutamate => N-Acetyl-L-glutamate. Acetyl-CoA + L-Glutamate <=> CoA + N-Acetyl-L-glutamate (R00259, EC 2.3.1.1). Catalysed by glutamate N-acetyltransferase / amino-acid N-acetyltransferase: Lbuc_1771; N-acetylglutamate synthase: Lbuc_1099.
2. N-Acetyl-L-glutamate => N-Acetyl-L-glutamate 5-phosphate. ATP + N-Acetyl-L-glutamate <=> ADP + N-Acetyl-L-glutamate 5-phosphate (R02649, EC 2.7.2.8). Catalysed by acetylglutamate kinase: Lbuc_1770.
3. N-Acetyl-L-glutamate 5-phosphate => N-Acetyl-L-glutamate 5-semialdehyde. N-Acetyl-L-glutamate 5-semialdehyde + Orthophosphate + NADP+ <=> N-Acetyl-L-glutamate 5-phosphate + NADPH + H+ (R03443, EC 1.2.1.38). Catalysed by N-acetyl-gamma-glutamyl-phosphate reductase: Lbuc_1772.
4. N-Acetyl-L-glutamate 5-semialdehyde => N-Acetylornithine. N-Acetylornithine + 2-Oxoglutarate <=> N-Acetyl-L-glutamate 5-semialdehyde + L-Glutamate (R02283, EC 2.6.1.11). Catalysed by acetylornithine/N-succinyldiaminopimelate aminotransferase: Lbuc_1769.
5. N-Acetylornithine => L-Ornithine. N-Acetylornithine + L-Glutamate <=> L-Ornithine + N-Acetyl-L-glutamate (R02282, EC 2.3.1.35). Catalysed by glutamate N-acetyltransferase / amino-acid N-acetyltransferase: Lbuc_1771.

[Proline biosynthesis, glutamate => proline (module M00015, complete in this genome)]
1. L-Glutamate => L-Glutamyl 5-phosphate. ATP + L-Glutamate <=> ADP + L-Glutamyl 5-phosphate (R00239, EC 2.7.2.11). Catalysed by glutamate 5-kinase: Lbuc_1999.
2. L-Glutamyl 5-phosphate => L-Glutamate 5-semialdehyde. L-Glutamate 5-semialdehyde + Orthophosphate + NADP+ <=> L-Glutamyl 5-phosphate + NADPH + H+ (R03313, EC 1.2.1.41). Catalysed by glutamate-5-semialdehyde dehydrogenase: Lbuc_2000.
3. L-Glutamate 5-semialdehyde => (S)-1-Pyrroline-5-carboxylate. L-Glutamate 5-semialdehyde <=> (S)-1-Pyrroline-5-carboxylate + H2O (R03314). Non-enzymatic.
4. (S)-1-Pyrroline-5-carboxylate => L-Proline. L-Proline + NADP+ <=> (S)-1-Pyrroline-5-carboxylate + NADPH + H+ (R01251, EC 1.5.1.2). Catalysed by pyrroline-5-carboxylate reductase: Lbuc_1499.

[Arginine biosynthesis, ornithine => arginine (module M00844, complete in this genome)]
1. Carbamoyl phosphate + L-Ornithine => L-Citrulline. Carbamoyl phosphate + L-Ornithine <=> Orthophosphate + L-Citrulline (R01398, EC 2.1.3.3). Catalysed by ornithine carbamoyltransferase: Lbuc_0466.
2. L-Citrulline + L-Aspartate => N-(L-Arginino)succinate. ATP + L-Citrulline + L-Aspartate <=> AMP + Diphosphate + N-(L-Arginino)succinate (R01954, EC 6.3.4.5). Catalysed by argininosuccinate synthase: Lbuc_0763.
3. N-(L-Arginino)succinate => L-Arginine + Fumarate. N-(L-Arginino)succinate <=> Fumarate + L-Arginine (R01086, EC 4.3.2.1). Catalysed by argininosuccinate lyase: Lbuc_0764.

[Lysine biosynthesis, succinyl-DAP pathway, aspartate => lysine (module M00016, partly present)]
1. L-Aspartate => 4-Phospho-L-aspartate. Reaction R00480 (Lbuc_1989, Lbuc_2304), as in step 1 of module M00525.
2. 4-Phospho-L-aspartate => L-Aspartate 4-semialdehyde. Reaction R02291 (Lbuc_1982), as in step 2 of module M00525.
3. L-Aspartate 4-semialdehyde => (2S,4S)-4-Hydroxy-2,3,4,5-tetrahydrodipicolinate. Reaction R10147 (Lbuc_1985), as in step 3 of module M00525.
4. (2S,4S)-4-Hydroxy-2,3,4,5-tetrahydrodipicolinate => 2,3,4,5-Tetrahydrodipicolinate. Reaction R04198 (Lbuc_1984), as in step 4 of module M00525. Alternatively: Reaction R04199 (Lbuc_1984), as in step 4 of module M00525.
5. 2,3,4,5-Tetrahydrodipicolinate => N-Succinyl-2-L-amino-6-oxoheptanedioate. Reaction R04365. No gene is listed for this step.
6. N-Succinyl-2-L-amino-6-oxoheptanedioate => N-Succinyl-LL-2,6-diaminoheptanedioate. N-Succinyl-LL-2,6-diaminoheptanedioate + 2-Oxoglutarate <=> N-Succinyl-2-L-amino-6-oxoheptanedioate + L-Glutamate (R04475, EC 2.6.1.17). Catalysed by acetylornithine/N-succinyldiaminopimelate aminotransferase: Lbuc_1769.
7. N-Succinyl-LL-2,6-diaminoheptanedioate => LL-2,6-Diaminoheptanedioate. N-Succinyl-LL-2,6-diaminoheptanedioate + H2O <=> Succinate + LL-2,6-Diaminoheptanedioate (R02734, EC 3.5.1.18). Catalysed by succinyl-diaminopimelate desuccinylase: Lbuc_1886, Lbuc_1929.
8. LL-2,6-Diaminoheptanedioate => meso-2,6-Diaminoheptanedioate. Reaction R02735 (Lbuc_1990), as in step 8 of module M00525.
9. meso-2,6-Diaminoheptanedioate => L-Lysine. Reaction R00451 (Lbuc_1988), as in step 9 of module M00525.

[Shikimate pathway, phosphoenolpyruvate + erythrose-4P => chorismate (module M00022, partly present)]
1. Phosphoenolpyruvate + D-Erythrose 4-phosphate => 2-Dehydro-3-deoxy-D-arabino-heptonate 7-phosphate. Phosphoenolpyruvate + D-Erythrose 4-phosphate + H2O <=> 2-Dehydro-3-deoxy-D-arabino-heptonate 7-phosphate + Orthophosphate (R01826, EC 2.5.1.54). Catalysed by 3-deoxy-7-phosphoheptulonate synthase: Lbuc_2344.
2. 2-Dehydro-3-deoxy-D-arabino-heptonate 7-phosphate => 3-Dehydroquinate. 2-Dehydro-3-deoxy-D-arabino-heptonate 7-phosphate <=> 3-Dehydroquinate + Orthophosphate (R03083, EC 4.2.3.4). Catalysed by 3-dehydroquinate synthase: Lbuc_2343.
3. 3-Dehydroquinate => 3-Dehydroshikimate. 3-Dehydroquinate <=> 3-Dehydroshikimate + H2O (R03084, EC 4.2.1.10). Catalysed by 3-dehydroquinate dehydratase I: Lbuc_0236.
4. 3-Dehydroshikimate => Shikimate. Reaction R02413. No gene is listed for this step.
5. Shikimate => Shikimate 3-phosphate. ATP + Shikimate <=> ADP + Shikimate 3-phosphate (R02412, EC 2.7.1.71). Catalysed by shikimate kinase: Lbuc_0244.
6. Shikimate 3-phosphate => 5-O-(1-Carboxyvinyl)-3-phosphoshikimate. Phosphoenolpyruvate + Shikimate 3-phosphate <=> Orthophosphate + 5-O-(1-Carboxyvinyl)-3-phosphoshikimate (R03460, EC 2.5.1.19). Catalysed by 3-phosphoshikimate 1-carboxyvinyltransferase: Lbuc_0242.
7. 5-O-(1-Carboxyvinyl)-3-phosphoshikimate => Chorismate. 5-O-(1-Carboxyvinyl)-3-phosphoshikimate <=> Chorismate + Orthophosphate (R01714, EC 4.2.3.5). Catalysed by chorismate synthase: Lbuc_0241.

[Phenylalanine biosynthesis, chorismate => phenylpyruvate => phenylalanine (module M00024, partly present)]
1. Chorismate <=> Prephenate (R01715, EC 5.4.99.5). Catalysed by chorismate mutase: Lbuc_0240; chorismate mutase: Lbuc_2308.
2. Prephenate => Phenylpyruvate. Prephenate <=> Phenylpyruvate + H2O + CO2 (R01373, EC 4.2.1.51). Catalysed by prephenate dehydratase: Lbuc_0182.
3. Phenylpyruvate => L-Phenylalanine. L-Phenylalanine + 2-Oxoglutarate <=> Phenylpyruvate + L-Glutamate (R00694, EC 2.6.1.9). Catalysed by histidinol-phosphate aminotransferase: Lbuc_0718, Lbuc_1791.

[Tyrosine biosynthesis, chorismate => HPP => tyrosine (module M00025, partly present)]
1. Chorismate => Prephenate. Reaction R01715 (Lbuc_0240, Lbuc_2308), as in step 1 of module M00024.
2. Prephenate => 3-(4-Hydroxyphenyl)pyruvate. Prephenate + NAD+ <=> 3-(4-Hydroxyphenyl)pyruvate + CO2 + NADH + H+ (R01728, EC 1.3.1.12). Catalysed by prephenate dehydrogenase: Lbuc_0243.
3. 3-(4-Hydroxyphenyl)pyruvate => L-Tyrosine. L-Tyrosine + 2-Oxoglutarate <=> 3-(4-Hydroxyphenyl)pyruvate + L-Glutamate (R00734, EC 2.6.1.9). Catalysed by histidinol-phosphate aminotransferase: Lbuc_0718, Lbuc_1791.

[Cysteine biosynthesis, methionine => cysteine (module M00609, partly present)]
1. L-Methionine => S-Adenosyl-L-methionine. Orthophosphate + Diphosphate + S-Adenosyl-L-methionine <=> ATP + L-Methionine + H2O (R00177, EC 2.5.1.6). Catalysed by S-adenosylmethionine synthetase: Lbuc_1275.
2. S-Adenosyl-L-methionine => S-Adenosyl-L-homocysteine. Reaction R10404. No gene is listed for this step.
3. S-Adenosyl-L-homocysteine => S-Ribosyl-L-homocysteine. S-Adenosyl-L-homocysteine + H2O <=> S-Ribosyl-L-homocysteine + Adenine (R00194, EC 3.2.2.9). Catalysed by adenosylhomocysteine nucleosidase: Lbuc_0704.
4. S-Ribosyl-L-homocysteine => L-Homocysteine. S-Ribosyl-L-homocysteine <=> (S)-4,5-Dihydroxypentane-2,3-dione + L-Homocysteine (R01291, EC 4.4.1.21). Catalysed by S-ribosylhomocysteine lyase: Lbuc_0333.
5. L-Homocysteine => L-Cystathionine. Reaction R10305. No gene is listed for this step.
6. L-Cystathionine => L-Cysteine. Reaction R01001. No gene is listed for this step.

[Serine biosynthesis, glycerate-3P => serine (module M00020, partly present)]
1. 3-Phospho-D-glycerate <=> 3-Phosphonooxypyruvate. 3-Phospho-D-glycerate + NAD+ <=> 3-Phosphonooxypyruvate + NADH + H+ (R01513, EC 1.1.1.95). Catalysed by D-3-phosphoglycerate dehydrogenase / 2-oxoglutarate reductase: Lbuc_0278, Lbuc_0633, Lbuc_0811.
2. 3-Phosphonooxypyruvate <=> O-Phospho-L-serine. O-Phospho-L-serine + 2-Oxoglutarate <=> 3-Phosphonooxypyruvate + L-Glutamate (R04173, EC 2.6.1.52). Catalysed by phosphoserine aminotransferase: Lbuc_0279.
3. O-Phospho-L-serine => L-Serine. Reaction R00582. No gene is listed for this step.

[Further reactions]
* Pyruvate => (S)-2-Acetolactate. (S)-2-Acetolactate + CO2 <=> 2 Pyruvate (R00226, EC 2.2.1.6). Catalysed by acetolactate synthase I/II/III large subunit: Lbuc_0072.
* 3-Methyl-2-oxobutanoic acid <=> L-Valine. L-Valine + 2-Oxoglutarate <=> 3-Methyl-2-oxobutanoic acid + L-Glutamate (R01214, EC 2.6.1.42). Catalysed by branched-chain amino acid aminotransferase: Lbuc_0707, Lbuc_0708.
* 2-Oxobutanoate => (S)-2-Aceto-2-hydroxybutanoate. Pyruvate + 2-Oxobutanoate <=> (S)-2-Aceto-2-hydroxybutanoate + CO2 (R08648, EC 2.2.1.6). Catalysed by acetolactate synthase I/II/III large subunit: Lbuc_0072.
* (S)-3-Methyl-2-oxopentanoic acid <=> L-Isoleucine. L-Isoleucine + 2-Oxoglutarate <=> (S)-3-Methyl-2-oxopentanoic acid + L-Glutamate (R02199, EC 2.6.1.42). Catalysed by branched-chain amino acid aminotransferase: Lbuc_0707, Lbuc_0708.
* D-Xylulose 5-phosphate <=> D-Ribulose 5-phosphate. D-Ribulose 5-phosphate <=> D-Xylulose 5-phosphate (R01529, EC 5.1.3.1). Catalysed by ribulose-phosphate 3-epimerase: Lbuc_1131.
* O-Phospho-L-homoserine => L-Threonine. O-Phospho-L-homoserine + H2O <=> L-Threonine + Orthophosphate (R01466, EC 4.2.3.1). Catalysed by threonine synthase: Lbuc_2306.
* L-Arogenate => L-Phenylalanine. L-Arogenate <=> L-Phenylalanine + H2O + CO2 (R00691, EC 4.2.1.51). Catalysed by prephenate dehydratase: Lbuc_0182.
* D-Ribose 5-phosphate => 5-Phospho-alpha-D-ribose 1-diphosphate. ATP + D-Ribose 5-phosphate <=> AMP + 5-Phospho-alpha-D-ribose 1-diphosphate (R01049, EC 2.7.6.1). Catalysed by ribose-phosphate pyrophosphokinase: Lbuc_0723, Lbuc_1594.
* L-Aspartate => L-Asparagine. ATP + L-Aspartate + L-Glutamine + H2O <=> AMP + Diphosphate + L-Asparagine + L-Glutamate (R00578, EC 6.3.5.4). Catalysed by asparagine synthase (glutamine-hydrolysing): Lbuc_1241.
* L-Glutamate => L-Glutamine. ATP + L-Glutamate + Ammonia <=> ADP + Orthophosphate + L-Glutamine (R00253, EC 6.3.1.2). Catalysed by glutamine synthetase: Lbuc_1159.
* Glycine <=> L-Serine. 5,10-Methylenetetrahydrofolate + Glycine + H2O <=> Tetrahydrofolate + L-Serine (R00945, EC 2.1.2.1). Catalysed by glycine hydroxymethyltransferase: Lbuc_0858.
* (S)-1-Pyrroline-5-carboxylate => L-Proline. L-Proline + NAD+ <=> (S)-1-Pyrroline-5-carboxylate + NADH + H+ (R01248, EC 1.5.1.2). Catalysed by pyrroline-5-carboxylate reductase: Lbuc_1499.
* L-Histidinol => L-Histidine. L-Histidinol + 2 NAD+ + H2O <=> L-Histidine + 2 NADH + 2 H+ (R01158, EC 1.1.1.23). Catalysed by histidinol dehydrogenase: Lbuc_0649.
* L-Leucine <=> 4-Methyl-2-oxopentanoate. L-Leucine + 2-Oxoglutarate <=> 4-Methyl-2-oxopentanoate + L-Glutamate (R01090, EC 2.6.1.42). Catalysed by branched-chain amino acid aminotransferase: Lbuc_0707, Lbuc_0708.

[Modules complete in this genome]
* Tryptophan biosynthesis, chorismate => tryptophan (M00023)
* Histidine biosynthesis, PRPP => histidine (M00026)
* Ornithine biosynthesis, glutamate => ornithine (M00028)
* Glycolysis, core module involving three-carbon compounds (M00002)
* PRPP biosynthesis, ribose-5P => PRPP (M00005)
* Lysine biosynthesis, acetyl-DAP pathway, aspartate => lysine (M00525)
* Proline biosynthesis, glutamate => proline (M00015)
* Methionine biosynthesis, aspartate => homoserine => methionine (M00017)
* Threonine biosynthesis, aspartate => homoserine => threonine (M00018)
* Arginine biosynthesis, ornithine => arginine (M00844)
